One subsystem of SRR9220611.asm1 (Gibbons-Lab/2021_microbiome_course_data), a genome-scale metabolic model of an organism or community that the file does not name: 5 reactions and 5 genes.
The model file names no subsystems; reactions are grouped by the subsystem or pathway that their identifiers have in BiGG, VMH, KEGG or MetaCyc, so a group may be only a fragment of its pathway.

- Folate + H+ + NADH → 7,8-Dihydrofolate + NAD+ in the cytosol. Dihydrofolate:NAD+ oxidoreductase (EC 1.5.1.3), encoded by k141_71_344 or k141_79_224. KEGG R02235; MetaNetX MNXR97399.
- Dihydroneopterin → 2 Amino 4 hydroxy 6 hydroxymethyl 7 8 dihydropteridine + Glycolaldehyde in the cytosol. Dihydroneopterin aldolase, encoded by k141_71_68 or k141_79_314. MetaNetX MNXR138235.
- 2 Amino 4 hydroxy 6 hydroxymethyl 7 8 dihydropteridine + 4-Aminobenzoate → Dihydropteroate + H2O in the cytosol. Dihydropteroate synthase, encoded by k141_0_90. MetaNetX MNXR142732.
- Folate + 2 H+ + 2 NADH → 2 NAD+ + 5,6,7,8-Tetrahydrofolate in the cytosol. 5,6,7,8-Tetrahydrofolate:NAD+ oxidoreductase (EC 1.5.1.3), encoded by k141_71_344 or k141_79_224. KEGG R00937; MetaNetX MNXR104809.
- Folate + 2 H+ + 2 NADPH → 2 NADP+ + 5,6,7,8-Tetrahydrofolate in the cytosol. 5,6,7,8-Tetrahydrofolate:NADP+ oxidoreductase (EC 1.5.1.3), encoded by k141_71_344 or k141_79_224. KEGG R00940; MetaNetX MNXR104810.

Genes: k141_71_344, k141_79_224, k141_71_68, k141_79_314, k141_0_90

Subsystem: Folate biosynthesis